Fructose and mannose metabolism in Bacillus atrophaeus 1942
Subsystem of AGORA2 Bacillus atrophaeus 1942, a genome-scale metabolic model of Bacillus atrophaeus 1942, version 2.01. It holds 21 reactions and 39 genes.

1. Allulose 6-phosphate epimerase, EC 5.1.3, 5.1.3.-
   Allulose 6-phosphate ⇌ D-Fructose 6-phosphate  (cytosol)
   Genes: BATR1942_RS12585

2. ADP:D-fructose-6-phosphate 1-phosphotransferase
   ADP + D-Fructose 6-phosphate ⇌ AMP + D-Fructose 1,6-bisphosphate + H+  (cytosol)
   Genes: BATR1942_RS15205 or WP_003326663.1

3. ITP:D-fructose-6-phosphate 1-phosphotransferase
   D-Fructose 6-phosphate + ITP(3-) ⇌ D-Fructose 1,6-bisphosphate + H+ + IDP(3-)  (cytosol)
   Genes: BATR1942_RS17925 or WP_003328098.1 or BATR1942_RS09170 or BATR1942_RS17920

4. mannitol-1-phosphate 5-dehydrogenase, EC 1.1.1.17
   D-Mannitol 1-phosphate + NAD+ ⇌ D-Fructose 6-phosphate + H+ + NADH  (cytosol)
   Genes: (BATR1942_RS19995 or WP_004430325.1) or (WP_004430325.1 or BATR1942_RS19995)

5. Mannose-6-Phosphate Isomerase, EC 5.3.1.8
   D-Mannose 6-phosphate ⇌ D-Fructose 6-phosphate  (cytosol)
   Genes: BATR1942_RS00255 or BATR1942_RS15125 or WP_003328226.1 or WP_003326683.1

6. UTP:D-Fructose-6-Phosphate 1-Phosphotransferase
   D-Fructose 6-phosphate + UTP → D-Fructose 1,6-bisphosphate + H+ + UDP  (cytosol)
   Genes: BATR1942_RS09170 or BATR1942_RS17920 or BATR1942_RS17925 or WP_003328098.1

7. ATP:erythritol 4-phosphotransferase
   ATP + Erythritol ⇌ ADP + D-Erythritol 4-phosphate  (cytosol)
   Genes: WP_003327832.1 or BATR1942_RS02210

8. Fructose-2, 6-Bisphosphate 2-Phosphatase, EC 3.1.3.46
   beta-D-fructofuranose 2,6-bisphosphate(4-) + H2O → D-Fructose 6-phosphate + phosphate  (cytosol)
   Genes: BATR1942_RS02155 or BATR1942_RS01420

9. Fucokinase, EC 2.7.1.52
   ATP + L-fucose → ADP + L-Fucose 1-phosphate + H+  (cytosol)
   Genes: BATR1942_RS04780 or WP_003327237.1

10. Alpha-galactosidase (EC 3.2.1.22)
   H2O + mannotriose (beta-1,4) ⇌ D-Galactose + Melibiose  (cytosol)
   Genes: BATR1942_RS01110

11. L-rhamnose isomerase, EC 5.3.1.14
   L-Rhamnose ⇌ L-Rhamnulose  (cytosol)
   Genes: (BATR1942_RS12865 or WP_004429946.1) or (WP_004429946.1 or BATR1942_RS12865)

12. rhamnulokinase, EC 2.7.1.5
   ATP + L-Rhamnulose → ADP + H+ + L-Rhamnulose 1-phosphate  (cytosol)
   Genes: WP_004429941.1 or BATR1942_RS12875

13. Rhamnulose-1-phosphate aldolase, EC 4.1.2.19
   L-Rhamnulose 1-phosphate ⇌ Dihydroxyacetone phosphate + (S)-lactaldehyde  (cytosol)
   Genes: BATR1942_RS12885 and BATR1942_RS12885

14. D-Fructose 1-Phosphate D-Glyceraldehyde-3-Phosphate-Lyase, EC 4.1.2.13
   D-Fructose 1-phosphate ⇌ Dihydroxyacetone phosphate + D-Glyceraldehyde  (cytosol)
   Genes: BATR1942_RS15835 or BATR1942_RS17080

15. Triokinase, EC 2.7.1.28
   ATP + D-Glyceraldehyde → ADP + Glyceraldehyde 3-phosphate + H+  (cytosol)
   Genes: BATR1942_RS18920 or WP_013390707.1 or BATR1942_RS17220

16. D-Sorbitol Dehydrogenase (D-Fructose Producing), EC 1.1.1.14, 1.1.1.15
   NAD+ + D-glucitol → D-Fructose + H+ + NADH  (cytosol)
   Genes: WP_003328517.1 or BATR1942_RS18735 or BATR1942_RS00560

17. Hexokinase (D-Fructose:ATP), EC 2.7.1.1, 2.7.1.4
   ATP + D-Fructose → ADP + D-Fructose 6-phosphate + H+  (cytosol)

18. Ketohexokinase, EC 2.7.1.3
   ATP + D-Fructose → ADP + D-Fructose 1-phosphate + H+  (cytosol)
   Genes: BATR1942_RS09630

19. xylose isomerase, EC 5.3.1.5
   D-glucose ⇌ D-Fructose  (cytosol)
   Genes: WP_003328038.1 or (AAHT65_RS01490 [WP_003327190.1] or BATR1942_RS12970)

20. salicylaldehyde:NAD+ oxidoreductase
   H2O + NAD+ + Salicylaldehyde ⇌ 2 H+ + NADH + Salicylic acid, o-Hydroxybenzoic acid  (cytosol)
   Genes: BATR1942_RS05975 or WP_003328886.1

21. UTP:D-Tagatose 6-phosphate 1-phosphotransferase
   D-Tagatose 6-phosphate + UTP ⇌ H+ + D-Tagatose 1,6-biphosphate + UDP  (cytosol)
   Genes: BATR1942_RS17920 or BATR1942_RS09170 or BATR1942_RS17925 or WP_003328098.1

Genes: BATR1942_RS15205, WP_003326663.1, BATR1942_RS12585, WP_003327832.1, BATR1942_RS02210, BATR1942_RS15835, BATR1942_RS17080, BATR1942_RS02155, BATR1942_RS01420, BATR1942_RS04780, WP_003327237.1, BATR1942_RS17925, WP_003328098.1, BATR1942_RS09170, BATR1942_RS17920, BATR1942_RS09630, BATR1942_RS19995, WP_004430325.1, BATR1942_RS00255, BATR1942_RS15125, WP_003328226.1, WP_003326683.1, BATR1942_RS01110, BATR1942_RS12865, WP_004429946.1, WP_004429941.1, BATR1942_RS12875, BATR1942_RS12885, WP_003328517.1, BATR1942_RS18735, BATR1942_RS00560, BATR1942_RS05975, WP_003328886.1, BATR1942_RS18920, WP_013390707.1, BATR1942_RS17220, WP_003328038.1, AAHT65_RS01490, BATR1942_RS12970